One subsystem of KBase model GCF_000819565.1, a genome-scale metabolic model of Celeribacter indicus: 6 reactions and 10 genes.
The model file names no subsystems; reactions are grouped by the subsystem or pathway that their identifiers have in BiGG, VMH, KEGG or MetaCyc, so a group may be only a fragment of its pathway.

- Glucose-1-phosphate + TTP <=> PPi + dTDPglucose in the cytosol. dTTP:alpha-D-glucose-1-phosphate thymidylyltransferase (EC 2.7.7.24), encoded by P73_RS12260 and P73_RS03635. KEGG R02328.
- dTDPglucose => H2O + dTDP-4-oxo-6-deoxy-D-glucose in the cytosol. dTDPglucose 4,6-hydro-lyase (EC 4.2.1.46), encoded by P73_RS12250 and P73_RS03645. KEGG R06513.
- dTDP-4-oxo-6-deoxy-D-glucose <=> dTDP-4-oxo-L-rhamnose in the cytosol. dTDP-4-dehydro-6-deoxy-D-glucose 3,5-epimerase (EC 5.1.3.13), encoded by P73_RS12245 and P73_RS03650. KEGG R06514.
- NADP + dTDP-rhamnose <=> NADPH + H+ + dTDP-4-oxo-L-rhamnose in the cytosol. dTDP-6-deoxy-L-mannose:NADP+ 4-oxidoreductase (EC 1.1.1.133), encoded by P73_RS03640 and P73_RS12255. KEGG R02777.
- H2O + Inositol 3-phosphate => Phosphate + L-Inositol in the cytosol. 1D-myo-Inositol 3-phosphate phosphohydrolase (EC 3.1.3.25), encoded by P73_RS06475. KEGG R01187.
- ATP + D-Glucose <=> ADP + H+ + D-glucose-6-phosphate in the cytosol. ATP:D-glucose 6-phosphotransferase (EC 2.7.1.1, 2.7.1.2), encoded by P73_RS11035. KEGG R00299.

Genes: P73_RS12245, P73_RS03650, P73_RS12250, P73_RS03645, P73_RS12260, P73_RS03635, P73_RS06475, P73_RS11035, P73_RS03640, P73_RS12255

Subsystem: Streptomycin biosynthesis